AGORA2 Streptococcus agalactiae FSL S3 034, a genome-scale metabolic model of Streptococcus agalactiae FSL S3 034: subsystems with one or two reactions

- 2-Hydroxymuconate <-> 4-Oxalocrotonate in the cytosol. 4-oxalocrotonate tautomerase (EC 5.3.2.6), encoded by SAG0019_RS0110890.
- 2-Carboxy-2,5-dihydro-5-oxofuran-2-acetate + H+ -> 5-Oxo-4,5-dihydrofuran-2-acetate + CO2 in the cytosol. 4-carboxymuconolactone decarboxylase (EC 4.1.1.44), encoded by SAG0019_RS0100830 or WP_000660664.1.
Subsystem: Benzoate degradation

- ATP + Dimethylallyl diphosphate + H+ <-> Isopentenyladenosine-5-triphosphate + Diphosphate in the cytosol. 2-Isopentenyl-diphosphate:ATP delta2-isopentenyltransferase, encoded by SAG0019_RS0109065 or WP_000690156.1.
- ADP + Dimethylallyl diphosphate + H+ <-> Isopnetenyladenosine-5-diphosphate + Diphosphate in the cytosol. 2-Isopentenyl-diphosphate:ADP delta2-isopentenyltransferase, encoded by SAG0019_RS0109065 or WP_000690156.1.
Subsystem: Zeatin biosynthesis

- (Hydroxymethylphenyl)succinyl-CoA + NAD+ <-> Benzoylsuccinyl-CoA + H+ + NADH in the cytosol. (3S)-3-Hydroxyacyl-CoA:NAD+ oxidoreductase, encoded by SAG0019_RS0109435.
- 4-Methylmuconolactone <-> 3-Methylmuconolactone in the cytosol. 4-Carboxymethyl-4-methylbut-2-en-1,4-olide methylmutase, encoded by WP_001182533.1.
Subsystem: Toluene degradation

- 3-hydroxypropanoyl-CoA(4-) <-> H2O + acryloyl-CoA(4-) in the cytosol. 3-Hydroxypropionyl-CoA hydro-lyase, encoded by WP_000667365.1.
Subsystem: Carbon fixation pathways in prokaryotes

- 4-nitrophenyl phosphate(2-) + H2O -> H+ + phosphate + 4-Hydroxynitrobenzene, p-Nitrophenol in the cytosol. 4-Nitrophenyl phosphate phosphohydrolase (EC 3.1.3.1, 3.1.3.2, 3.1.3.41), encoded by WP_000721256.1.
- Benzaldehyde cyanohydrin <-> Benzaldehyde + hydrogen cyanide in the cytosol. Mandelonitrile benzaldehyde-lyase, encoded by WP_000934323.1.
Subsystem: Aminobenzoate degradation

- Apigenin 7-O-beta-D-glucoside + UDP-apiose <-> Apigenin 7-O-[beta-D-apiosyl-(1->2)-beta-D-glucoside] + H+ + UDP in the cytosol. UDP-apiose:apigenin 7-O-beta-D-glucoside 2-O-beta-D-apiofuranosyltransferase, encoded by SAG0019_RS0104830.
- Digalacturonate + H2O <-> 2 D-Galacturonate in the cytosol. Digalacturonate hydrolase, encoded by SAG0019_RS0100335.
Subsystem: Plant polysaccharide degradation

- CMP-N-acetyl-beta-neuraminate(2-) + alpha-N-acetylneuraminosyl-(2->3)-beta-D-galactosyl-(1->4)-beta-D-glucosylceramide(1-) <-> CMP + GD3 + H+ in the cytosol. CMP-N-acetylneuraminate:alpha-N-acetylneuraminyl-2,3-beta-D-galactoside alpha-2,8-N-acetylneuraminyltransferase, encoded by SAG0019_RS0107025.
- alpha-N-Acetylneuraminyl-2,3-beta-D-galactosyl-R + CMP-N-acetyl-beta-neuraminate(2-) <-> alpha-N-Acetylneuraminyl-2,8-alpha-N-acetylneuraminyl-2,3-beta-D- galactosyl-R + CMP + H+ in the cytosol. CMP-N-acetylneuraminate:alpha-N-acetylneuraminyl-2,3-beta-D-galactoside alpha-2,8-N-acetylneuraminyltransferase, encoded by SAG0019_RS0107025.
Subsystem: N-glycan degradation

- Holocarboxylase (biotin covalent bound to Lys residue of apoC) + ATP + Bicarbonate -> ADP + Carboxybiotin-carboxyl-carrier protein + H+ + phosphate in the cytosol. biotin-carboxyl-carrier-protein:carbon-dioxide ligase (ADP-forming), encoded by (unknown gene and SAG0019_RS0111145 and SAG0019_RS0107510 and SAG0019_RS0107520) or WP_001084001.1.
- S-Adenosyl-L-methionine + Dethiobiotin + Sulfur -> Biotin + 5-Deoxyadenosine + H+ + L-methionine in the cytosol. Biotin synthase (EC 2.8.1.6), encoded by 1154779.3.124.peg.
Subsystem: Biotin metabolism

- Biuret + H2O <-> Allophanate + Ammonium in the cytosol. biuret amidohydrolase, encoded by SAG0019_RS0109945 or WP_000594936.1 or SAG0019_RS0105960 or WP_001272873.1.
- Biuret + H2O + H+ <-> CO2 + Ammonium + Urea in the cytosol. Biuret amidohydrolase, encoded by SAG0019_RS0105960 or WP_000594936.1 or WP_001272873.1 or SAG0019_RS0109945.
Subsystem: Atrazine degradation

- (3S)-Citryl-CoA <-> Acetyl-CoA + H+ + Oxaloacetate in the cytosol. (3S)-citryl-CoA oxaloacetate-lyase (acetyl-CoA-forming), encoded by WP_000134321.1 or SAG0019_RS0103900.
- 2-Oxobutanoate + CO2 <-> H+ + Methyloxaloacetate in the cytosol. methyloxaloacetate carboxy-lyase (2-oxobutanoate-forming), encoded by WP_000348820.1 or SAG0019_RS0103565.
Subsystem: C5-branched dibasic acid metabolism

- 25(S)-trihydroxycoprostanoyl-CoA + NAD+ <-> 3a,7a-Dihydroxy-5b-24-oxocholestanoyl-CoA + H+ + NADH in the cytosol. 3alpha,7alpha,24-trihydroxy-5beta-cholestanoyl-CoA oxidoreductase (NAD), encoded by SAG0019_RS0109435.
Subsystem: Steroid metabolism

- L-Glutamyl-tRNA(Glu) + H+ + NADPH -> L-Glutamate 1-semialdehyde + NADP+ + tRNA (Glu) in the cytosol. glutamyl-tRNA reductase (EC 1.2.1.70), no gene assigned.
- ATP + L-glutamate + tRNA (Glu) -> AMP + L-Glutamyl-tRNA(Glu) + Diphosphate in the cytosol. Glutamyl-tRNA synthetase (EC 6.1.1.17), encoded by SAG0019_RS0105620.
Subsystem: tRNA Charging

- H2O + sphingomyelin betaine -> choline phosphate(1-) + N-acylsphingosine + H+ in the cytosol. Sphingomyelin Phosphodiesterase (EC 3.1.4.12), encoded by WP_000033915.1 or SAG0019_RS0100245.
Subsystem: Sphingolipid metabolism

- H2O + Isochorismate -> 2,3-Dihydro-2,3-dihydroxybenzoate + Pyruvate in the cytosol. isochorismatase (EC 3.3.2.1), encoded by WP_000128169.1 or SAG0019_RS0109505 or WP_000158744.1.
Subsystem: Biosynthesis of siderophore group nonribosomal peptides

- CTP + 3-Deoxy-D-manno-2-octulosonate -> CMP-3-deoxy-D-manno-octulosonate + Diphosphate in the cytosol. 3-deoxy-manno-octulosonate cytidylyltransferase (EC 2.7.7.38), encoded by QOR44_RS09075 or SAG0019_RS0105865.
- dTDP-4-dehydro-6-deoxy-L-mannose(2-) + H+ + NADPH <-> dTDP-L-rhamnose + NADP+ in the cytosol. dTDP-4-dehydrorhamnose reductase, reversible (EC 1.1.1.133), encoded by SAG0019_RS0107930 or SAG0019_RS0107930.
Subsystem: Lipopolysaccharide biosynthesis

- Protein serine <-> [Protein]-D-serine in the cytosol. [Protein]-L-serine epimerase, encoded by racE or SAG0019_RS0104560.
- ATP + Protein histidine -> ADP + H+ + Protein N-pros-phosphohistidine in the cytosol. ATP:protein-L-histidine N(pi)-phosphotransferase, encoded by WP_000047534.1 or SAG0019_RS0102120.
Subsystem: Histone phosphorylation

- cis-2-Methyl-5-isopropylhexa-2,5-dienal + H2O + NAD+ <-> cis-2-Methyl-5-isopropylhexa-2,5-dienoic acid + 2 H+ + NADH in the cytosol. cis-2-Methyl-5-isopropylhexa-2,5-dienal dehydrogenase, encoded by SAG0019_RS0100980 or WP_000542446.1.
- H2O + NAD+ + trans-2-Methyl-5-isopropylhexa-2,5-dienal <-> 2 H+ + NADH + trans-2-Methyl-5-isopropylhexa-2,5-dienoic acid in the cytosol. trans-2-Methyl-5-isopropylhexa-2,5-dienal dehydrogenase, encoded by WP_000542446.1 or SAG0019_RS0100980.
Subsystem: Limonene and pinene degradation

- H2O + N-Methyl-2-oxoglutaramate <-> 2-Oxoglutarate + methylammonium in the cytosol. N-Methyl-2-oxoglutaramate methylamidohydrolase, encoded by WP_000758178.1 or WP_000824626.1 or WP_000511832.1 or WP_000273343.1 or WP_000392202.1 or QOR44_RS07870.
Subsystem: Primary amine metabolism

- ITP(3-) + Oxaloacetate -> CO2 + IDP(3-) + Phosphoenolpyruvate in the cytosol. ITP oxaloacetate carboxy lyase adding ITP phosphoenolpyruvate forming, irreversible, encoded by WP_000595815.1 or SAG0019_RS0103520.
Subsystem: Citric acid cycle

- H+ + Oxaloacetate -> CO2 + Pyruvate in the cytosol. Oxaloacetate Decarboxylase (EC 1.1.1.38, 1.1.1.40, 4.1.1.-, 4.1.1.3), encoded by WP_000348820.1 or SAG0019_RS0103565.
- ATP + D-glycerate -> 3-Phospho-D-glycerate + ADP + H+ in the cytosol. ATP:(R)-Glycerate 3-Phosphotransferase Ec:2.7.1.31, encoded by SAG0019_RS0106950 or SAG0019_RS0110495 or SAG0019_RS0100880 or WP_000869900.1 or SAG0019_RS0111225.
Subsystem: Unassigned

- (Z)-Phenylacetaldehyde oxime <-> Benzyl cyanide + H2O in the cytosol. (Z)-phenylacetaldehyde-oxime hydro-lyase, encoded by WP_017767856.1 or WP_000625948.1 or SAG0019_RS0109380.
Subsystem: Cyanoamino acid metabolism

- H2O + Diphosphate -> H+ + 2 phosphate in the cytosol. Inorganic Diphosphatase (EC 3.6.1.1), encoded by WP_000036013.1 or SAG0019_RS0107790.
Subsystem: Oxidative phosphorylation

- ATP + Lipoate <-> lipoyl-AMP(1-) + Diphosphate in the cytosol. RE1944 (EC 2.3.1.65), encoded by SAG0019_RS0103480 or SAG0019_RS0101890.
Subsystem: Lipoate metabolism

- H2O + Se-Adenosylselenohomocysteine -> Adenosine + Selenohomocysteine in the cytosol. Se-Adenosylselenohomocysteine Hydrolase (EC 3.3.1.1), encoded by WP_000158744.1 or SAG0019_RS0109505 or WP_000128169.1.
- ATP + H+ + selenate -> Adenylylselenate + Diphosphate in the cytosol. Selenate Adenylyltransferase (EC 2.7.7.4), encoded by WP_000802342.1.
Subsystem: Selenoamino acid metabolism

- 2 H+ + 2 superoxide -> Hydrogen peroxide + O2 in the cytosol. Superoxide Dismutase (EC 1.15.1.1), encoded by SAG0019_RS0111200.
- Hydrogen peroxide + Reduced thioredoxin -> 2 H2O + Oxidized thioredoxin in the cytosol. hydrogen peroxide reductase (thioredoxin) (EC 1.11.1.7), encoded by SAG0019_RS0110145.
Subsystem: ROS detoxification

- H2O + Hypotaurine + NAD+ <-> H+ + NADH + Taurine in the cytosol. Hypotaurine:NAD+ Oxidoreductase, encoded by WP_000043884.1.
- L-arginine + Taurine <-> Ornithine + Taurocyamine in the cytosol. L-arginine:taurine amidinotransferase, encoded by SAG0019_RS0104085 or fsa or SAG0019_RS0112025.
Subsystem: Taurine and hypotaurine metabolism

- ATP + Dephospho-CoA + H+ <-> Adenine + 2-(5-triphosphoribosyl)-3-dephospho-CoA in the cytosol. triphosphoribosyl-dephospho-CoA synthase, encoded by SAG0019_RS0109785 or upp or SAG0019_RS0104630.
Subsystem: Others

- N-[(R)-pantothenoyl]-L-cysteinate + ATP <-> N-((R)-4-Phosphopantothenoyl)-L-cysteine + ADP + H+ in the cytosol. ATP:Pantothenate 4-Phosphotransferase (EC 2.7.1.33), encoded by SAG0019_RS0104365.
Subsystem: CoA catabolism

- NAD+ + 5beta-cholestane-3alpha,7alpha,26-triol <-> H+ + NADH + 3alpha,7alpha-dihydroxy-5beta-cholestan-26-al in the cytosol. Alcohol Dehydrogenase Bile Acid Biosynthesis, encoded by WP_001200715.1 or SAG0019_RS0105030 or SAG0019_RS0105025.
Subsystem: Bile acid synthesis